C_beijerinckii_13821 (DriesClose/Validation-PaRMMoSaHN): (S)-propane-1,2-diol degradation
Organism: an organism or community that the file does not name
20 reactions and 16 genes.

- NAD + Ethanol <-> H+ + NADH + Acetaldehyde in the cytosol. Ethanol:NAD+ oxidoreductase (EC 1.1.1.1), encoded by EGBHEG_21390 or EGBHEG_23635.
- NAD + Glycerol <-> H+ + NADH + D-Glyceraldehyde in the cytosol. Glycerol:NAD+ oxidoreductase (EC 1.1.1.1), encoded by EGBHEG_13255 or EGBHEG_14870 or EGBHEG_21390 or EGBHEG_23635.
- NAD + Retinol <-> H+ + NADH + Retinal in the cytosol. Retinol:NAD+ oxidoreductase (EC 1.1.1.1), encoded by EGBHEG_14345 or EGBHEG_21390 or EGBHEG_23635.
- H+ + NADH + Propanal <-> NAD + Optal in the cytosol. Propane-1,3-diol:NAD+ 1-oxidoreductase (EC 1.1.1.1), encoded by EGBHEG_00960 or EGBHEG_02120 or EGBHEG_03285 or EGBHEG_09470 or EGBHEG_12345 or EGBHEG_21390 or EGBHEG_22150 or EGBHEG_23635.
- NAD + 2-phenylethanol <-> H+ + NADH + alpha-Tolualdehyde in the cytosol. Phenylethylalcohol:NAD+ oxidoreductase (EC 1.1.1.1), encoded by EGBHEG_21390 or EGBHEG_23635.
- H+ + ATP + Isobutyrate <-> ADP + 2-Methylpropionyl phosphate in the cytosol. ATP:branched-chain-fatty-acid 1-phosphotransferase (EC 2.7.2.7, 2.7.2.1, 2.7.2.15, 2.7.2.14), encoded by EGBHEG_08110 or EGBHEG_11280 or EGBHEG_19490 or EGBHEG_24000.
- NAD + Tyrosol <-> H+ + NADH + 4-Hydroxyphenylacetaldehyde in the cytosol. 4-Hydroxyphenylethanol:NAD+ oxidoreductase (EC 1.1.1.1), encoded by EGBHEG_21390 or EGBHEG_23635.
- NAD + 5beta-Cholestane-3alpha,7alpha,26-triol <-> H+ + NADH + 3alpha,7alpha-Dihydroxy-5beta-cholestan-26-al in the cytosol. rxn03282 (EC 1.1.1.1), encoded by EGBHEG_21390 or EGBHEG_23635.
- NAD + 3,4-Dihydroxyphenylethyleneglycol <-> H+ + NADH + 3,4-Dihydroxymandelaldehyde in the cytosol. 3,4-Dihydroxyphenylethyleneglycol:NAD+ oxidoreductase (EC 1.1.1.1), encoded by EGBHEG_21390 or EGBHEG_23635.
- NAD + Isoamyl alcohol <-> H+ + NADH + 3-Methylbutanal in the cytosol. 3-Methylbutanol:NAD(P) oxidoreductase (EC 1.1.1.1), encoded by EGBHEG_21390 or EGBHEG_23635.
- NAD + 1-Naphthalenemethanol <-> H+ + NADH + 1-Naphthaldehyde in the cytosol. 1-hydroxymethylnaphthalene:NAD+ oxidoreductase (EC 1.1.1.1), encoded by EGBHEG_21390 or EGBHEG_23635.
- NAD + (2-Naphthyl)methanol <-> H+ + NADH + 2-Naphthaldehyde in the cytosol. (2-naphthyl)methanol:NAD+ oxidoreductase (EC 1.1.1.1), encoded by EGBHEG_21390 or EGBHEG_23635.
- H+ + NADH + Chloral hydrate -> H2O + NAD + Trichloroethanol in the cytosol. Trichloroethanol:NAD+ oxidoreductase (EC 1.1.1.1), encoded by EGBHEG_21390 or EGBHEG_23635.
- NAD + CoA + Propanal <-> H+ + NADH + Propionyl-CoA in the cytosol. propanal:NAD+ oxidoreductase (CoA-acylating) (EC 1.2.1.87), encoded by EGBHEG_23635.
- Phosphate + Propionyl-CoA <-> CoA + Propionyl phosphate in the cytosol. propanoyl-CoA:phosphate propanoyltransferase (EC 2.3.1.222), encoded by EGBHEG_19485.
- H+ + NADH + Aldophosphamide <-> NAD + Alcophosphamide in the cytosol. alcophosphamide:NAD+ oxidoreductase (EC 1.1.1.1), encoded by EGBHEG_21390 or EGBHEG_23635.
- NAD + 2-Phenyl-1,3-propanediol monocarbamate <-> H+ + NADH + 3-Carbamoyl-2-phenylpropionaldehyde in the cytosol. 2-phenyl-1,3-propanediol monocarbamate:NAD+ oxidoreductase (EC 1.1.1.1), encoded by EGBHEG_21390 or EGBHEG_23635.
- NAD + 4-Hydroxy-5-phenyltetrahydro-1,3-oxazin-2-one <-> H+ + NADH + 5-Phenyl-1,3-oxazinane-2,4-dione in the cytosol. 4-hydroxy-5-phenyltetrahydro-1,3-oxazin-2-one:NAD+ oxidoreductase (EC 1.1.1.1), encoded by EGBHEG_21390 or EGBHEG_23635.
- NAD + trans-3-Chloro-2-propene-1-ol <-> H+ + NADH + 3-Chloroallyl aldehyde in the cytosol. trans-3-Chloro-2-propene-1-ol:NAD+ oxidoreductase (EC 1.1.1.1), encoded by EGBHEG_21390 or EGBHEG_23635.
- NAD + cis-3-Chloro-2-propene-1-ol <-> H+ + NADH + cis-3-Chloroallyl aldehyde in the cytosol. cis-3-Chloro-2-propene-1-ol:NAD+ oxidoreductase (EC 1.1.1.1), encoded by EGBHEG_21390 or EGBHEG_23635.